Nitrogen metabolism in Shigella flexneri
Subsystem of 623.0 (lanl/friendlyNets), a genome-scale metabolic model of Shigella flexneri. It holds 7 reactions and 6 genes.
The model file names no subsystems; reactions are grouped by the subsystem or pathway that their identifiers have in BiGG, VMH, KEGG or MetaCyc, so a group may be only a fragment of its pathway.

reaction | equation | compartment | EC | gene rule | PMID
rxn01806_c0: nitrous-oxide:NAD+ oxidoreductase | 2 NO + NADH + H+ <-> Nitrous oxide + H2O + NAD | cytosol | 1.7.1.14 | QKW74243.1 | -
rxn00102_c0: carbonate hydro-lyase (carbon-dioxide-forming) | H+ + H2CO3 <-> H2O + CO2 | cytosol | 4.2.1.1 | QKW72740.1 | -
rxn00109_c0: ammonia:NAD+ oxidoreductase | H2O + NAD + NH3 <-> Hydroxylamine + NADH + 2 H+ | cytosol | 1.7.1.10, 1.7.99.1 | QKW75765.1 | -
rxn03978_c0: ammonia:ferricytochrome-c oxidoreductase | 2 H2O + NH3 + 6 Cytochrome c3+ <-> 8 H+ + Nitrite + 6 Cytochrome c2+ | cytosol | 1.7.2.2 | QKW73091.1 | -
rxn00568_c0: ammonium-hydroxide:NADP+ oxidoreductase | 3 NADH + 5 H+ + Nitrite -> 2 H2O + 3 NAD + NH3 | cytosol | 1.6.6.-, 1.7.1.15, 1.7.1.4 | QKW73704.1 and QKW73703.1 | -
rxn00569_c0: Nitrite reductase (NAD(P)H) | 3 NADPH + 5 H+ + Nitrite -> 2 H2O + 3 NADP + NH3 | cytosol | 1.7.1.4 | QKW73704.1 or QKW73703.1 | -
rxn05064_c0: carbamate hydro-lyase | 2 H+ + Carbamate -> CO2 + NH3 | cytosol | 3.5.1.110, 4.2.1.104 | - | -